Carbon fixation in photosynthetic organisms in an organism or community that the file does not name
Subsystem of model_Cauris2020 (icakin/Candidas), a genome-scale metabolic model of an organism or community that the file does not name. It holds 21 reactions and 22 genes.

reaction | equation | compartment | EC | gene rule | PMID
NAD+ + (S)-Malate <=> NADH + Oxaloacetate + H+ | C00149_(S)-Malate + C00003_NAD+ <=> C00080_H+ + C00036_Oxaloacetate + C00004_NADH | mitochondria | 1.1.1.37 | XP_085453577.1 | -
L-Aspartate + 2-Oxoglutarate <=> Oxaloacetate + L-Glutamate | C00049_L-Aspartate + C00026_2-Oxoglutarate <=> C00025_L-Glutamate + C00036_Oxaloacetate | mitochondria | 2.6.1.1 | - | -
L-Alanine + 2-Oxoglutarate <=> Pyruvate + L-Glutamate | C00041_L-Alanine + C00026_2-Oxoglutarate <=> C00025_L-Glutamate + C00022_Pyruvate | mitochondria | 2.6.1.2 | XP_085454040.1 | -
NAD+ + (S)-Malate <=> NADH + Oxaloacetate + H+ | C00003_NAD+ + C00149_(S)-Malate <=> C00036_Oxaloacetate + C00004_NADH + C00080_H+ | cytoplasmic | 1.1.1.37, 1.1.1.299 | XP_085453577.1 | -
D-Glyceraldehyde 3-phosphate + Orthophosphate + NAD+ <=> 3-Phospho-D-glyceroyl phosphate + NADH + H+ | C00118_D-Glyceraldehyde 3-phosphate + C00003_NAD+ + C00009_Orthophosphate <=> C00004_NADH + C00080_H+ + C00236_3-Phospho-D-glyceroyl phosphate | cytoplasmic | 1.2.1.59, 1.2.1.12 | XP_085452549.1 or XP_085454991.1 | -
ATP + 3-Phospho-D-glycerate <=> ADP + 3-Phospho-D-glyceroyl phosphate | C00002_ATP + C00197_3-Phospho-D-glycerate <=> C00008_ADP + C00236_3-Phospho-D-glyceroyl phosphate | cytoplasmic | 2.7.2.3 | XP_085454186.1 | -
ATP + Oxaloacetate => ADP + Phosphoenolpyruvate + CO2 | C00036_Oxaloacetate + C00002_ATP => C00008_ADP + C00074_Phosphoenolpyruvate + C00011 | cytoplasmic | 5.1.1.24 | XP_085454378.1 | -
L-Aspartate + 2-Oxoglutarate <=> Oxaloacetate + L-Glutamate | C00049_L-Aspartate + C00026_2-Oxoglutarate <=> C00036_Oxaloacetate + C00025_L-Glutamate | cytoplasmic | 2.6.1.1 | - | -
NAD+ + (S)-Malate <=> NADH + Oxaloacetate + H+ | C00003_NAD+ + C00149_(S)-Malate <=> C00036_Oxaloacetate + C00004_NADH + C00080_H+ | peroxisome | 1.1.1.37 | XP_085453577.1 | -
2-Phospho-D-glycerate <=> 3-Phospho-D-glycerate | C00631_2-Phospho-D-glycerate <=> C00197_3-Phospho-D-glycerate | cytoplasmic | 5.4.2.12, 5.4.2.11 | XP_085450940.1 or XP_085455054.1 | -
Sedoheptulose 1,7-bisphosphate <=> Glycerone phosphate + D-Erythrose 4-phosphate | C00447_Sedoheptulose 1,7-bisphosphate <=> C00111_Glycerone phosphate + C00279_D-Erythrose 4-phosphate | cytoplasmic | 4.1.2.13 | XP_085451810.1 | -
D-Glyceraldehyde 3-phosphate <=> Glycerone phosphate | C00118_D-Glyceraldehyde 3-phosphate <=> C00111_Glycerone phosphate | cytoplasmic | 2.4.1.205 | XP_085454201.1 | -
D-Fructose 1,6-bisphosphate <=> Glycerone phosphate + D-Glyceraldehyde 3-phosphate | C00354_D-Fructose 1,6-bisphosphate <=> C00111_Glycerone phosphate + C00118_D-Glyceraldehyde 3-phosphate | cytoplasmic | 4.1.2.13 | XP_085451810.1 | -
Sedoheptulose 7-phosphate + D-Glyceraldehyde 3-phosphate <=> D-Ribose 5-phosphate + D-Xylulose 5-phosphate | C05382_Sedoheptulose 7-phosphate + C00118_D-Glyceraldehyde 3-phosphate <=> C00231_D-Xylulose 5-phosphate + C00117_D-Ribose 5-phosphate | cytoplasmic | 2.2.1.1 | XP_085455284.1 | -
D-Ribose 5-phosphate <=> D-Ribulose 5-phosphate | C00117_D-Ribose 5-phosphate <=> C00199_D-Ribulose 5-phosphate | cytoplasmic | 5.3.1.6 | XP_085453024.1 | -
D-Ribulose 5-phosphate <=> D-Xylulose 5-phosphate | C00199_D-Ribulose 5-phosphate <=> C00231_D-Xylulose 5-phosphate | cytoplasmic | 5.1.3.1 | XP_085453704.1 | -
D-Fructose 6-phosphate + D-Glyceraldehyde 3-phosphate <=> D-Erythrose 4-phosphate + D-Xylulose 5-phosphate | C00118_D-Glyceraldehyde 3-phosphate + C00085_D-Fructose 6-phosphate <=> C00279_D-Erythrose 4-phosphate + C00231_D-Xylulose 5-phosphate | cytoplasmic | 2.2.1.1 | XP_085455284.1 | -
(S)-Malate + NAD+ => Pyruvate + CO2 + NADH + H+ | C00003_NAD+ + C00149_(S)-Malate => C00004_NADH + C00022_Pyruvate + C00080_H+ + C00011 | cytoplasmic | 1.1.1.39 | XP_085452056.1 | -
(S)-Malate + NAD+ => Pyruvate + CO2 + NADH + H+ | C00149_(S)-Malate + C00003_NAD+ => C00011 + C00080_H+ + C00022_Pyruvate + C00004_NADH | mitochondria | 1.1.1.38 | XP_085452056.1 | -
D-Fructose 1,6-bisphosphate + H2O => D-Fructose 6-phosphate + Orthophosphate | C00354_D-Fructose 1,6-bisphosphate + C00001 => C00009_Orthophosphate + C00085_D-Fructose 6-phosphate | cytoplasmic | 3.1.3.11 | XP_085451735.1 | -
Sedoheptulose 1,7-bisphosphate + H2O => Sedoheptulose 7-phosphate + Orthophosphate | C00447_Sedoheptulose 1,7-bisphosphate + C00001 => C05382_Sedoheptulose 7-phosphate + C00009_Orthophosphate | cytoplasmic | 3.1.3.11 | XP_085450454.1 or XP_085450809.1 or XP_085451735.1 or XP_085452195.1 or XP_085454014.1 or XP_085455657.1 or XP_085455684.1 or XP_085455705.1 | -

Genes: XP_085454378.1, XP_085453024.1, XP_085453577.1, XP_085455284.1, XP_085450940.1, XP_085455054.1, XP_085454201.1, XP_085451810.1, XP_085454186.1, XP_085452056.1, XP_085453704.1, XP_085454040.1, XP_085451735.1, XP_085450454.1, XP_085450809.1, XP_085452195.1, XP_085454014.1, XP_085455657.1, XP_085455684.1, XP_085455705.1, XP_085452549.1, XP_085454991.1